One subsystem of Lactobacillus plantarum strain SF2A35B (Tjmoutinho/Lactobacillus), a genome-scale metabolic model of Lactiplantibacillus plantarum: 6 reactions and 1 gene.
The model file names no subsystems; reactions are grouped by the subsystem or pathway that their identifiers have in BiGG, VMH, KEGG or MetaCyc, so a group may be only a fragment of its pathway.

reaction | equation | compartment | EC | gene rule | PMID
hydroxycinnamoyl-CoA:anthocyanidin 3,5-diglucoside 5-O-glucoside-6'''-O-hydroxycinnamoyltransferase | 4-Coumaroyl-CoA + Pelargonin <=> CoA + Pelargonidin 3-O-beta-D-glucoside 5-O-(6-coumaroyl-beta-D-glucoside) | cytosol | 2.3.1.153 | 1590_._174_._peg_._3182 | -
hydroxycinnamoyl-CoA:anthocyanidin 3,5-diglucoside 5-O-glucoside-6'''-O-hydroxycinnamoyltransferase | Caffeoyl-CoA + Cyanin <=> CoA + Cyanidin 3-glucoside 5-caffeoylglucoside | cytosol | 2.3.1.153 | 1590_._174_._peg_._3182 | -
hydroxycinnamoyl-CoA:anthocyanidin 3,5-diglucoside 5-O-glucoside-6'''-O-hydroxycinnamoyltransferase | Caffeoyl-CoA + Delphin <=> CoA + Delphinidin 3-glucoside 5-caffoyl-glucoside | cytosol | 2.3.1.153 | 1590_._174_._peg_._3182 | -
hydroxycinnamoyl-CoA:anthocyanidin 3,5-diglucoside 5-O-glucoside-6'''-O-hydroxycinnamoyltransferase | 4-Coumaroyl-CoA + Delphin <=> CoA + Delphinidin 3-O-beta-D-glucoside 5-O-(6-coumaroyl-beta-D-glucoside) | cytosol | 2.3.1.153 | 1590_._174_._peg_._3182 | -
hydroxycinnamoyl-CoA:anthocyanidin 3,5-diglucoside 5-O-glucoside-6'''-O-hydroxycinnamoyltransferase | Caffeoyl-CoA + Pelargonin <=> CoA + Pelargonidin 3-glucoside 5-caffeoylglucoside | cytosol | 2.3.1.153 | 1590_._174_._peg_._3182 | -
hydroxycinnamoyl-CoA:anthocyanidin 3,5-diglucoside 5-O-glucoside-6'''-O-hydroxycinnamoyltransferase | 4-Coumaroyl-CoA + Cyanin <=> CoA + Cyanidin 3-O-beta-D-glucoside 5-O-(6-coumaroyl-beta-D-glucoside) | cytosol | 2.3.1.153 | 1590_._174_._peg_._3182 | -

Subsystem: Anthocyanin biosynthesis